Organism: Escherichia coli (strain ATCC 8739 / DSM 1576 / Crooks)
Category: Metabolic
Propagated by homology from PW001802

Summary:
Phospholipids are membrane components in E. coli. The major phospholipids of E. coli are phosphatidylethanolamine, phosphatidylglycerol, and cardiolipin. All phospholipids contain sn-glycerol-3-phosphate esterified with fatty acids at the sn-1 and sn-2 positions. The reaction starts from a glycerone phosphate (dihydroxyacetone phosphate) produced in glycolysis. The glycerone phosphate is transformed into an sn-glycerol 3-phosphate (glycerol 3 phosphate) by NADPH-driven glycerol-3-phosphate dehydrogenase. sn-Glycerol 3-phosphate is transformed to a 1-acyl-sn-glycerol 3-phosphate (lysophosphatidic acid). This can be achieved by an sn-glycerol-3-phosphate acyltransferase that interacts either with a long-chain acyl-CoA or with an acyl-[acp]. The 1-acyl-sn-glycerol 3-phosphate is transformed into a 1,2-diacyl-sn-glycerol 3-phosphate (phosphatidic acid) through a 1-acylglycerol-3-phosphate O-acyltransferase. This compound is then converted into a CPD-diacylglycerol through a CTP phosphatidate cytididyltransferase. CPD-diacylglycerol can be transformed either into an L-1-phosphatidylserine or an L-1-phosphatidylglycerol-phosphate through a phosphatidylserine synthase or a phosphatidylglycerophosphate synthase, respectively. The L-1-phosphatidylserine transforms into L-1-phosphatidylethanolamine through a phosphatidylserine decarboxylase. On the other hand, L-1-phosphatidylglycerol-phosphate gets transformed into an L-1-phosphatidyl-glycerol through a phosphatidylglycerophosphatase. These 2 products combine to produce a cardiolipin and an ethanolamine. The L-1 phosphatidyl-glycerol can also interact with cardiolipin synthase resulting in a glycerol and a cardiolipin.

Pathway: Phospholipid Biosynthesis CL(14:0/18:0/14:0/18:0) (PW665179)